One subsystem of BL (cumbof/muODE), a genome-scale metabolic model of an organism or community that the file does not name: 57 reactions and 6 genes.

- ATP + D-Fructose → H+ + ADP + D-fructose-6-phosphate in the cytosol. ATP:D-fructose 6-phosphotransferase (EC 2.7.1.1, 2.7.1.2), encoded by CP001095_1_563 or CP001095_1_726.
- ITP + D-Fructose → H+ + IDP + D-fructose-6-phosphate in the cytosol. ITP:D-fructose 6-phosphotransferase (EC 2.7.1.1, 2.7.1.2), encoded by CP001095_1_563 or CP001095_1_726.
- Ribose 1-phosphate ⇌ ribose-5-phosphate in the cytosol. D-Ribose 1,5-phosphomutase (EC 5.4.2.2), encoded by CP001095_1_2245.
- D-Fructose + dATP → H+ + D-fructose-6-phosphate + dADP in the cytosol. dATP:D-fructose 6-phosphotransferase (EC 2.7.1.1, 2.7.1.2), encoded by CP001095_1_563 or CP001095_1_726.
- ATP + D-Mannose → H+ + ADP + D-mannose-6-phosphate in the cytosol. ATP:D-mannose 6-phosphotransferase (EC 2.7.1.1, 2.7.1.2), encoded by CP001095_1_563 or CP001095_1_726.
- ITP + D-Mannose → H+ + IDP + D-mannose-6-phosphate in the cytosol. ITP:D-mannose 6-phosphotransferase (EC 2.7.1.1, 2.7.1.2), encoded by CP001095_1_563 or CP001095_1_726.
- dATP + D-Mannose → H+ + dADP + D-mannose-6-phosphate in the cytosol. dATP:D-mannose 6-phosphotransferase (EC 2.7.1.1, 2.7.1.2), encoded by CP001095_1_563 or CP001095_1_726.
- beta-D-Glucose + ATP → H+ + ADP + beta-D-Glucose 6-phosphate in the cytosol. ATP:beta-D-glucose 6-phosphotransferase (EC 2.7.1.1, 2.7.1.2), encoded by CP001095_1_563 or CP001095_1_726.
- Glucose-1-phosphate ⇌ beta-D-Glucose 6-phosphate in the cytosol. alpha-D-glucose 1,6-phosphomutase (EC 5.4.2.2), encoded by CP001095_1_2245.
- ATP + GLUM → H+ + ADP + D-Glucosamine phosphate in the cytosol. ATP:D-glucosamine 6-phosphotransferase (EC 2.7.1.1, 2.7.1.2), encoded by CP001095_1_563 or CP001095_1_726.
- ITP + GLUM → H+ + IDP + D-Glucosamine phosphate in the cytosol. ITP:D-glucosamine 6-phosphotransferase (EC 2.7.1.1, 2.7.1.2), encoded by CP001095_1_563 or CP001095_1_726.
- dATP + GLUM → H+ + D-Glucosamine phosphate + dADP in the cytosol. dATP:D-glucosamine 6-phosphotransferase (EC 2.7.1.1, 2.7.1.2), encoded by CP001095_1_563 or CP001095_1_726.
- ATP + D-Hexose → ADP + D-Hexose 6-phosphate in the cytosol. ATP:D-hexose 6-phosphotransferase (EC 2.7.1.1, 2.7.1.2), encoded by CP001095_1_563 or CP001095_1_726.
- ITP + D-Hexose → IDP + D-Hexose 6-phosphate in the cytosol. ITP:D-hexose 6-phosphotransferase (EC 2.7.1.1, 2.7.1.2), encoded by CP001095_1_563 or CP001095_1_726.
- dATP + D-Hexose → dADP + D-Hexose 6-phosphate in the cytosol. dATP:D-hexose 6-phosphotransferase (EC 2.7.1.1, 2.7.1.2), encoded by CP001095_1_563 or CP001095_1_726.
- ATP + Sorbitol → H+ + ADP + Sorbitol 6-phosphate in the cytosol. ATP:D-hexose 6-phosphotransferase (EC 2.7.1.1, 2.7.1.2), encoded by CP001095_1_563 or CP001095_1_726.
- ITP + Sorbitol → H+ + IDP + Sorbitol 6-phosphate in the cytosol. ITP:D-hexose 6-phosphotransferase (EC 2.7.1.1, 2.7.1.2), encoded by CP001095_1_563 or CP001095_1_726.
- dATP + Sorbitol → H+ + dADP + Sorbitol 6-phosphate in the cytosol. dATP:D-hexose 6-phosphotransferase (EC 2.7.1.1, 2.7.1.2), encoded by CP001095_1_563 or CP001095_1_726.
- alpha-D-Hexose 1-phosphate ⇌ alpha-D-Hexose 6-phosphate in the cytosol. alpha-D-Hexose 1-phosphate 1,6-phosphomutase (EC 5.4.2.2), encoded by CP001095_1_2245.
- H2O + Starch → D-Glucose + Amylose in the cytosol. Dextrin 6-alpha-D-glucanohydrolase (EC 3.2.1.33, 2.4.1.25), encoded by CP001095_1_137 or CP001095_1_2305.
- D-Glucose + ATP → H+ + ADP + D-glucose-6-phosphate in the cytosol. ATP:D-glucose 6-phosphotransferase (EC 2.7.1.1, 2.7.1.2), encoded by CP001095_1_563 or CP001095_1_726.
- Glucose-1-phosphate ⇌ D-glucose-6-phosphate in the cytosol. alpha-D-Glucose 1-phosphate 1,6-phosphomutase (EC 5.4.2.2), encoded by CP001095_1_2245.
- D-Glucose + ITP → H+ + D-glucose-6-phosphate + IDP in the cytosol. ITP:D-glucose 6-phosphotransferase (EC 2.7.1.1, 2.7.1.2), encoded by CP001095_1_563 or CP001095_1_726.
- D-Glucose + dATP → H+ + D-glucose-6-phosphate + dADP in the cytosol. dATP:D-glucose 6-phosphotransferase (EC 2.7.1.1, 2.7.1.2), encoded by CP001095_1_563 or CP001095_1_726.
- Maltose + Amylotriose ⇌ D-Glucose + Maltotetraose in the cytosol. Amylomaltase (maltotriose) (EC 2.4.1.25), encoded by CP001095_1_137 or CP001095_1_2305.
- Maltose + Maltotetraose ⇌ D-Glucose + Maltopentaose in the cytosol. Amylomaltase (maltotetraose) (EC 2.4.1.25), encoded by CP001095_1_137 or CP001095_1_2305.
- Maltose + Maltopentaose ⇌ D-Glucose + Maltohexaose in the cytosol. Amylomaltase (maltopentaose) (EC 2.4.1.25), encoded by CP001095_1_137 or CP001095_1_2305.
- Maltose + Maltohexaose ⇌ D-Glucose + Maltoheptaose in the cytosol. Amylomaltase (maltohexaose) (EC 2.4.1.25), encoded by CP001095_1_137 or CP001095_1_2305.
- Phosphate + Starch → Glucose-1-phosphate + Amylose in the cytosol. 1,4-alpha-D-Glucan:orthophosphate alpha-D-glucosyltransferase (EC 2.4.1.1), encoded by CP001095_1_67.
- Phosphate + branching glycogen ⇌ Glucose-1-phosphate + glycogen(n-1)branch in the cytosol. glycogen phosphorylase (EC 2.4.1.1), encoded by CP001095_1_67.
- beta-D-Glucose + ITP → H+ + IDP + beta-D-Glucose 6-phosphate in the cytosol. ITP:D-glucose 6-phosphotransferase (EC 2.7.1.1, 2.7.1.2), encoded by CP001095_1_563 or CP001095_1_726.
- ATP + D-Fructose → H+ + ADP + 6-O-phosphonato-beta-D-fructofuranose in the cytosol. ATP:D-fructose 6-phosphotransferase (EC 2.7.1.1, 2.7.1.2), encoded by CP001095_1_563 or CP001095_1_726.
- ITP + D-Fructose → H+ + IDP + 6-O-phosphonato-beta-D-fructofuranose in the cytosol. ITP:D-fructose 6-phosphotransferase (EC 2.7.1.1, 2.7.1.2), encoded by CP001095_1_563 or CP001095_1_726.
- Ribose 1-phosphate ⇌ alpha-D-Ribose 5-phosphate in the cytosol. D-Ribose 1,5-phosphomutase (EC 5.4.2.2), encoded by CP001095_1_2245.
- beta-D-Glucose + dATP → H+ + dADP + beta-D-Glucose 6-phosphate in the cytosol. dATP:D-glucose 6-phosphotransferase (EC 2.7.1.1, 2.7.1.2), encoded by CP001095_1_563 or CP001095_1_726.
- D-Fructose + dATP → H+ + dADP + 6-O-phosphonato-beta-D-fructofuranose in the cytosol. dATP:D-fructose 6-phosphotransferase (EC 2.7.1.1, 2.7.1.2), encoded by CP001095_1_563 or CP001095_1_726.
- ATP + ALPHA-D-MANNOSE → H+ + ADP + D-mannose-6-phosphate in the cytosol. ATP:D-mannose 6-phosphotransferase (EC 2.7.1.1, 2.7.1.2), encoded by CP001095_1_563 or CP001095_1_726.
- ATP + beta-D-Mannose → H+ + ADP + D-mannose-6-phosphate in the cytosol. ATP:D-mannose 6-phosphotransferase (EC 2.7.1.1, 2.7.1.2), encoded by CP001095_1_563 or CP001095_1_726.
- ITP + ALPHA-D-MANNOSE → H+ + IDP + D-mannose-6-phosphate in the cytosol. ITP:D-mannose 6-phosphotransferase (EC 2.7.1.1, 2.7.1.2), encoded by CP001095_1_563 or CP001095_1_726.
- ITP + beta-D-Mannose → H+ + IDP + D-mannose-6-phosphate in the cytosol. ITP:D-mannose 6-phosphotransferase (EC 2.7.1.1, 2.7.1.2), encoded by CP001095_1_563 or CP001095_1_726.
- dATP + ALPHA-D-MANNOSE → H+ + dADP + D-mannose-6-phosphate in the cytosol. dATP:D-mannose 6-phosphotransferase (EC 2.7.1.1, 2.7.1.2), encoded by CP001095_1_563 or CP001095_1_726.
- dATP + beta-D-Mannose → H+ + dADP + D-mannose-6-phosphate in the cytosol. dATP:D-mannose 6-phosphotransferase (EC 2.7.1.1, 2.7.1.2), encoded by CP001095_1_563 or CP001095_1_726.
- ATP + beta-D-Glucosamine → H+ + ADP + D-Glucosamine phosphate in the cytosol. ATP:D-glucosamine 6-phosphotransferase (EC 2.7.1.1, 2.7.1.2), encoded by CP001095_1_563 or CP001095_1_726.
- ITP + beta-D-Glucosamine → H+ + IDP + D-Glucosamine phosphate in the cytosol. ITP:D-glucosamine 6-phosphotransferase (EC 2.7.1.1, 2.7.1.2), encoded by CP001095_1_563 or CP001095_1_726.
- dATP + beta-D-Glucosamine → H+ + D-Glucosamine phosphate + dADP in the cytosol. dATP:D-glucosamine 6-phosphotransferase (EC 2.7.1.1, 2.7.1.2), encoded by CP001095_1_563 or CP001095_1_726.
- ATP + FRUCTOSE → H+ + ADP + 6-O-phosphonato-beta-D-fructofuranose in the cytosol. ATP:D-fructose 6-phosphotransferase (EC 2.7.1.1, 2.7.1.2), encoded by CP001095_1_563 or CP001095_1_726.
- H2O + Dextrin → Amylose + ALPHA-D-GLUCOSE in the cytosol. R06158 (EC 3.2.1.33, 2.4.1.25), encoded by CP001095_1_137 or CP001095_1_2305.
- ITP + ALPHA-D-GLUCOSE → H+ + IDP + 6-O-phosphonato-alpha-D-glucopyranose in the cytosol. ITP:D-glucose 6-phosphotransferase (EC 2.7.1.1, 2.7.1.2), encoded by CP001095_1_563 or CP001095_1_726.
- dATP + ALPHA-D-GLUCOSE → H+ + dADP + 6-O-phosphonato-alpha-D-glucopyranose in the cytosol. dATP:D-glucose 6-phosphotransferase (EC 2.7.1.1, 2.7.1.2), encoded by CP001095_1_563 or CP001095_1_726.
- ATP + ALPHA-D-GLUCOSE → H+ + ADP + 6-O-phosphonato-alpha-D-glucopyranose in the cytosol. ATP:alpha-D-glucose 6-phosphotransferase (EC 2.7.1.1, 2.7.1.2), encoded by CP001095_1_563 or CP001095_1_726.
- Phosphate + Dextrin → Glucose-1-phosphate + Amylose in the cytosol. R06185 (EC 2.4.1.1), encoded by CP001095_1_67.
- 26 H2O + starch (n=27, 3xalpha1-6, 23xalpha1-4)-e0 → 27 D-Glucose in the extracellular space. gamma-amylase (exo, acting on n=27 starch) (EC 3.2.1.3), no gene assigned.
- 12 H2O + Maltotridecaose-e0 → 13 D-Glucose in the extracellular space. gamma-amylase (exo, acting on maltotridecaose) (EC 3.2.1.3), no gene assigned.
- 10 H2O + Maltoundecaose-e0 → 11 D-Glucose in the extracellular space. gamma-amylase (exo, acting on Maltoundecaose) (EC 3.2.1.3), no gene assigned.
- 7 H2O + Maltooctaose-e0 → 8 D-Glucose in the extracellular space. gamma-amylase (exo, acting on Maltooctaose) (EC 3.2.1.3), no gene assigned.
- 5 H2O + Maltohexaose-e0 → 6 D-Glucose in the extracellular space. gamma-amylase (exo, acting on Maltohexaose) (EC 3.2.1.3), no gene assigned.
- 18 H2O + starch (n=19, 3xalpha1-6, 15xalpha1-4)-e0 → 19 D-Glucose in the extracellular space. gamma-amylase (exo, acting on n=19 starch) (EC 3.2.1.3), no gene assigned.

Subsystem: glycogen degradation II